Cardiolipin Biosynthesis CL(22:5(7Z,10Z,13Z,16Z,19Z)/22:6(4Z,7Z,10Z,13Z,16Z,19Z)/20:5(5Z,8Z,11Z,14Z,17Z)/18:1(9Z)) (SMP0287843)

Organism: Homo sapiens
Category: Metabolite Pathway / Metabolic

Description
Cardiolipin (CL) is an important component of the inner mitochondrial membrane where it constitutes about 20% of the total lipid composition. It is essential for the optimal function of numerous enzymes that are involved in mitochondrial energy metabolism (Wikipedia). Cardiolipin biosynthesis occurs mainly in the mitochondria, but there also exists an alternative synthesis route for CDP-diacylglycerol that takes place in the endoplasmic reticulum. This second route may supplement this pathway. All membrane-localized enzymes are coloured dark green in the image. First, dihydroxyacetone phosphate (or glycerone phosphate) from glycolysis is used by the cytosolic enzyme glycerol-3-phosphate dehydrogenase [NAD(+)] to synthesize sn-glycerol 3-phosphate. Second, the mitochondrial outer membrane enzyme glycerol-3-phosphate acyltransferase esterifies an acyl-group to the sn-1 position of sn-glycerol 3-phosphate to form 1-acyl-sn-glycerol 3-phosphate (lysophosphatidic acid or LPA). Third, the enzyme 1-acyl-sn-glycerol-3-phosphate acyltransferase converts LPA into phosphatidic acid (PA or 1,2-diacyl-sn-glycerol 3-phosphate) by esterifying an acyl-group to the sn-2 position of the glycerol backbone. PA is then transferred to the inner mitochondrial membrane to continue cardiolipin synthesis. Fourth, magnesium-dependent phosphatidate cytidylyltransferase catalyzes the conversion of PA into CDP-diacylglycerol. Fifth, CDP-diacylglycerol--glycerol-3-phosphate 3-phosphatidyltransferase synthesizes phosphatidylglycerophosphate (PGP). Sixth, phosphatidylglycerophosphatase and protein-tyrosine phosphatase dephosphorylates PGP to form phosphatidylglycerol (PG). Last, cardiolipin synthase catalyzes the synthesis of cardiolipin by transferring a phosphatidyl group from a second CDP-diacylglycerol to PG. It requires a divalent metal cation cofactor.

Proteins
Glycerol-3-phosphate dehydrogenase [NAD(+)], cytoplasmic (GPD1, P21695); 1-Acyl-sn-glycerol-3-phosphate acyltransferase epsilon (AGPAT5, Q9NUQ2); Phosphatidate cytidylyltransferase 2 (CDS2, O95674); CDP-diacylglycerol--glycerol-3-phosphate 3-phosphatidyltransferase, mitochondrial (PGS1, Q32NB8); Phosphatidylglycerophosphatase and protein-tyrosine phosphatase 1 (PTPMT1, Q8WUK0); Cardiolipin synthase (CRLS1, Q9UJA2); Glycerol-3-phosphate acyltransferase

Genes in the diagram
GPAM

Metabolites
CDP-DG(22:5(7Z,10Z,13Z,16Z,19Z)/22:6(4Z,7Z,10Z,13Z,16Z,19Z)); Clupanodonoyl-CoA; Coenzyme A; Cytidine monophosphate; Cytidine triphosphate; Dihydroxyacetone phosphate; Docosahexaenoyl-CoA; Glycerol 3-phosphate; Hydrogen Ion; LysoPA(22:5(7Z,10Z,13Z,16Z,19Z)/0:0); NAD; NADH; PA(22:5(7Z,10Z,13Z,16Z,19Z)/22:6(4Z,7Z,10Z,13Z,16Z,19Z)); PG(16:0/16:0); PGP(22:5(7Z,10Z,13Z,16Z,19Z)/22:6(4Z,7Z,10Z,13Z,16Z,19Z)); Phosphate; Pyrophosphate; Water

Reactions among these elements
1. Dihydroxyacetone phosphate + NADH => Glycerol 3-phosphate + NAD; catalysed by Glycerol-3-phosphate dehydrogenase [NAD(+)], cytoplasmic (GPD1)
2. Clupanodonoyl-CoA + Glycerol 3-phosphate => Coenzyme A + LysoPA(22:5(7Z,10Z,13Z,16Z,19Z)/0:0); catalysed by Glycerol-3-phosphate acyltransferase (GPAM)
3. LysoPA(22:5(7Z,10Z,13Z,16Z,19Z)/0:0) + Docosahexaenoyl-CoA => PA(22:5(7Z,10Z,13Z,16Z,19Z)/22:6(4Z,7Z,10Z,13Z,16Z,19Z)) + Coenzyme A; catalysed by 1-Acyl-sn-glycerol-3-phosphate acyltransferase epsilon (AGPAT5)
4. Cytidine triphosphate + PA(22:5(7Z,10Z,13Z,16Z,19Z)/22:6(4Z,7Z,10Z,13Z,16Z,19Z)) => Pyrophosphate + CDP-DG(22:5(7Z,10Z,13Z,16Z,19Z)/22:6(4Z,7Z,10Z,13Z,16Z,19Z)); catalysed by Phosphatidate cytidylyltransferase 2 (CDS2)
5. CDP-DG(22:5(7Z,10Z,13Z,16Z,19Z)/22:6(4Z,7Z,10Z,13Z,16Z,19Z)) + Glycerol 3-phosphate => PGP(22:5(7Z,10Z,13Z,16Z,19Z)/22:6(4Z,7Z,10Z,13Z,16Z,19Z)) + Cytidine monophosphate; catalysed by CDP-diacylglycerol--glycerol-3-phosphate 3-phosphatidyltransferase, mitochondrial (PGS1)

References
PMID 16678169, PMID 21173190, PMID 22409430, PMID 16460752, PMID 24549054, PMID 7772607, PMID 14702039, PMID 17974005